Model Exported from COBRA Toolbox (qLSLab/integrate): UREA CYCLE
Organism: Homo sapiens
4 reactions and 3 genes.
The model file names no subsystems; reactions are grouped by the subsystem or pathway that their identifiers have in BiGG, VMH, KEGG or MetaCyc, so a group may be only a fragment of its pathway.

1. CK (CKc_cho), EC 2.7.3.2
   ATPc + creatinec -> ADPc + Hc + creatinePc  (cytoplasm)
   Genes: CKM or CKB

2. CRTNsynthase (CRTNsyn_cho)
   creatinePc -> Pic + creatininec  (cytoplasm)

3. ALDH18A1 (r0074_f), EC 1.2.1.88, 1.5.1.12
   glutamatem + NADHm + 2 Hm -> NADm + H2Om + Lglu5semialdehydem  (mitochondrion)
   Genes: ALDH4A1

4. ALDH18A1 (r0074_b), EC 1.2.1.88, 1.5.1.12
   NADm + H2Om + Lglu5semialdehydem -> glutamatem + NADHm + 2 Hm  (mitochondrion)
   Genes: ALDH4A1

Genes: ALDH4A1, CKM, CKB